# Biosynthesis of amino acids - Pseudomonas phytophila
KEGG pathway ppao01230
Organism: Pseudomonas phytophila (Prokaryotes > Bacteria > other Gammaproteobacteria > Pseudomonas)
Genes are placed on KEGG's reference pathway by orthology. The organism may not use every step.
Class: Pathway map

## Valine/isoleucine biosynthesis, pyruvate => valine / 2-oxobutanoate => isoleucine (module M00019, complete in this genome)
(1) Pyruvate => (S)-2-Acetolactate. (S)-2-Acetolactate + CO2 <=> 2 Pyruvate (R00226, EC 2.2.1.6). Catalysed by acetolactate synthase I/II/III large subunit: K3169_25060; acetolactate synthase I/III small subunit: ilvN (K3169_25055).
(2) (S)-2-Acetolactate <=> 3-Hydroxy-3-methyl-2-oxobutanoic acid (R05071, EC 1.1.1.86). Catalysed by ketol-acid reductoisomerase: ilvC (K3169_25050).
(3) 3-Hydroxy-3-methyl-2-oxobutanoic acid => (R)-2,3-Dihydroxy-3-methylbutanoate. (R)-2,3-Dihydroxy-3-methylbutanoate + NADP+ <=> 3-Hydroxy-3-methyl-2-oxobutanoic acid + NADPH + H+ (R04440, EC 1.1.1.86). Catalysed by ketol-acid reductoisomerase: ilvC.
Alternative to steps 2-3: (S)-2-Acetolactate => (R)-2,3-Dihydroxy-3-methylbutanoate. (R)-2,3-Dihydroxy-3-methylbutanoate + NADP+ <=> (S)-2-Acetolactate + NADPH + H+ (R04439, EC 1.1.1.86). Catalysed by ketol-acid reductoisomerase: ilvC.
(4) (R)-2,3-Dihydroxy-3-methylbutanoate => 3-Methyl-2-oxobutanoic acid. (R)-2,3-Dihydroxy-3-methylbutanoate <=> 3-Methyl-2-oxobutanoic acid + H2O (R04441, EC 4.2.1.9). Catalysed by dihydroxy-acid dehydratase: ilvD (K3169_01535).
(5) 3-Methyl-2-oxobutanoic acid <=> L-Valine. L-Valine + 2-Oxoglutarate <=> 3-Methyl-2-oxobutanoic acid + L-Glutamate (R01214, EC 2.6.1.42). Catalysed by branched-chain amino acid aminotransferase: K3169_07235, K3169_17305.
(6) New starting compound: 2-Oxobutanoate => (S)-2-Aceto-2-hydroxybutanoate. Pyruvate + 2-Oxobutanoate <=> (S)-2-Aceto-2-hydroxybutanoate + CO2 (R08648, EC 2.2.1.6). Catalysed by acetolactate synthase I/II/III large subunit: K3169_25060; acetolactate synthase I/III small subunit: ilvN.
(7) (S)-2-Aceto-2-hydroxybutanoate <=> (R)-3-Hydroxy-3-methyl-2-oxopentanoate (R05069, EC 1.1.1.86). Catalysed by ketol-acid reductoisomerase: ilvC.
(8) (R)-3-Hydroxy-3-methyl-2-oxopentanoate => (R)-2,3-Dihydroxy-3-methylpentanoate. (R)-2,3-Dihydroxy-3-methylpentanoate + NADP+ <=> (R)-3-Hydroxy-3-methyl-2-oxopentanoate + NADPH + H+ (R05068, EC 1.1.1.86). Catalysed by ketol-acid reductoisomerase: ilvC.
(9) (R)-2,3-Dihydroxy-3-methylpentanoate => (S)-3-Methyl-2-oxopentanoic acid. (R)-2,3-Dihydroxy-3-methylpentanoate <=> (S)-3-Methyl-2-oxopentanoic acid + H2O (R05070, EC 4.2.1.9). Catalysed by dihydroxy-acid dehydratase: ilvD.
(10) (S)-3-Methyl-2-oxopentanoic acid <=> L-Isoleucine. L-Isoleucine + 2-Oxoglutarate <=> (S)-3-Methyl-2-oxopentanoic acid + L-Glutamate (R02199, EC 2.6.1.42). Catalysed by branched-chain amino acid aminotransferase: K3169_07235, K3169_17305.

## Lysine biosynthesis, succinyl-DAP pathway, aspartate => lysine (module M00016, complete in this genome)
(1) L-Aspartate => 4-Phospho-L-aspartate. ATP + L-Aspartate <=> ADP + 4-Phospho-L-aspartate (R00480, EC 2.7.2.4). Catalysed by aspartate kinase: K3169_21400.
(2) 4-Phospho-L-aspartate => L-Aspartate 4-semialdehyde. L-Aspartate 4-semialdehyde + Orthophosphate + NADP+ <=> 4-Phospho-L-aspartate + NADPH + H+ (R02291, EC 1.2.1.11). Catalysed by aspartate-semialdehyde dehydrogenase: asd (K3169_18855).
(3) L-Aspartate 4-semialdehyde => (2S,4S)-4-Hydroxy-2,3,4,5-tetrahydrodipicolinate. L-Aspartate 4-semialdehyde + Pyruvate <=> (2S,4S)-4-Hydroxy-2,3,4,5-tetrahydrodipicolinate + H2O (R10147, EC 4.3.3.7). Catalysed by 4-hydroxy-tetrahydrodipicolinate synthase: dapA (K3169_08485), dapA (K3169_09435), K3169_12755.
(4) (2S,4S)-4-Hydroxy-2,3,4,5-tetrahydrodipicolinate => 2,3,4,5-Tetrahydrodipicolinate. 2,3,4,5-Tetrahydrodipicolinate + NAD+ + H2O <=> (2S,4S)-4-Hydroxy-2,3,4,5-tetrahydrodipicolinate + NADH + H+ (R04198, EC 1.17.1.8). Catalysed by 4-hydroxy-tetrahydrodipicolinate reductase: dapB (K3169_25310). Alternatively: 2,3,4,5-Tetrahydrodipicolinate + NADP+ + H2O <=> (2S,4S)-4-Hydroxy-2,3,4,5-tetrahydrodipicolinate + NADPH + H+ (R04199, EC 1.17.1.8). Catalysed by 4-hydroxy-tetrahydrodipicolinate reductase: dapB.
(5) 2,3,4,5-Tetrahydrodipicolinate => N-Succinyl-2-L-amino-6-oxoheptanedioate. Succinyl-CoA + 2,3,4,5-Tetrahydrodipicolinate + H2O <=> CoA + N-Succinyl-2-L-amino-6-oxoheptanedioate (R04365, EC 2.3.1.117). Catalysed by 2,3,4,5-tetrahydropyridine-2,6-dicarboxylate N-succinyltransferase: dapD (K3169_07960).
(6) N-Succinyl-2-L-amino-6-oxoheptanedioate => N-Succinyl-LL-2,6-diaminoheptanedioate. N-Succinyl-LL-2,6-diaminoheptanedioate + 2-Oxoglutarate <=> N-Succinyl-2-L-amino-6-oxoheptanedioate + L-Glutamate (R04475, EC 2.6.1.17). Catalysed by acetylornithine/N-succinyldiaminopimelate aminotransferase: K3169_16940; N-succinyldiaminopimelate aminotransferase: dapC (K3169_07975).
(7) N-Succinyl-LL-2,6-diaminoheptanedioate => LL-2,6-Diaminoheptanedioate. N-Succinyl-LL-2,6-diaminoheptanedioate + H2O <=> Succinate + LL-2,6-Diaminoheptanedioate (R02734, EC 3.5.1.18). Catalysed by succinyl-diaminopimelate desuccinylase: dapE (K3169_07940), K3169_14855.
(8) LL-2,6-Diaminoheptanedioate <=> meso-2,6-Diaminoheptanedioate (R02735, EC 5.1.1.7). Catalysed by diaminopimelate epimerase: dapF (K3169_00625), dapF (K3169_11915), K3169_22840.
(9) meso-2,6-Diaminoheptanedioate => L-Lysine. meso-2,6-Diaminoheptanedioate <=> L-Lysine + CO2 (R00451, EC 4.1.1.20). Catalysed by diaminopimelate decarboxylase: lysA (K3169_00620).

## Histidine biosynthesis, PRPP => histidine (module M00026, complete in this genome)
(1) 5-Phospho-alpha-D-ribose 1-diphosphate => 1-(5-Phospho-D-ribosyl)-ATP. 1-(5-Phospho-D-ribosyl)-ATP + Diphosphate <=> ATP + 5-Phospho-alpha-D-ribose 1-diphosphate (R01071, EC 2.4.2.17). Catalysed by ATP phosphoribosyltransferase: hisG (K3169_05460); ATP phosphoribosyltransferase regulatory subunit: K3169_03675.
(2) 1-(5-Phospho-D-ribosyl)-ATP => Phosphoribosyl-AMP. 1-(5-Phospho-D-ribosyl)-ATP + H2O <=> Phosphoribosyl-AMP + Diphosphate (R04035, EC 3.6.1.31). Catalysed by phosphoribosyl-ATP pyrophosphohydrolase: K3169_02730.
(3) Phosphoribosyl-AMP => 5-(5-Phospho-D-ribosylaminoformimino)-1-(5-phosphoribosyl)-imidazole-4-carboxamide. Phosphoribosyl-AMP + H2O <=> 5-(5-Phospho-D-ribosylaminoformimino)-1-(5-phosphoribosyl)-imidazole-4-carboxamide (R04037, EC 3.5.4.19). Catalysed by phosphoribosyl-AMP cyclohydrolase: hisI (K3169_02735).
(4) 5-(5-Phospho-D-ribosylaminoformimino)-1-(5-phosphoribosyl)-imidazole-4-carboxamide <=> N-(5'-Phospho-D-1'-ribulosylformimino)-5-amino-1-(5''-phospho-D-ribosyl)-4-imidazolecarboxamide (R04640, EC 5.3.1.16). Catalysed by phosphoribosylformimino-5-aminoimidazole carboxamide ribotide isomerase: hisA (K3169_02060).
(5) N-(5'-Phospho-D-1'-ribulosylformimino)-5-amino-1-(5''-phospho-D-ribosyl)-4-imidazolecarboxamide => D-erythro-1-(Imidazol-4-yl)glycerol 3-phosphate. N-(5'-Phospho-D-1'-ribulosylformimino)-5-amino-1-(5''-phospho-D-ribosyl)-4-imidazolecarboxamide + L-Glutamine <=> D-erythro-1-(Imidazol-4-yl)glycerol 3-phosphate + 1-(5'-Phosphoribosyl)-5-amino-4-imidazolecarboxamide + L-Glutamate (R04558, EC 4.3.2.10). Catalysed by imidazole glycerol-phosphate synthase subunit HisF: hisF (K3169_02065); imidazole glycerol-phosphate synthase subunit HisH: hisH (K3169_02050).
(6) D-erythro-1-(Imidazol-4-yl)glycerol 3-phosphate => 3-(Imidazol-4-yl)-2-oxopropyl phosphate. D-erythro-1-(Imidazol-4-yl)glycerol 3-phosphate <=> 3-(Imidazol-4-yl)-2-oxopropyl phosphate + H2O (R03457, EC 4.2.1.19). Catalysed by imidazoleglycerol-phosphate dehydratase: hisB (K3169_02045).
(7) 3-(Imidazol-4-yl)-2-oxopropyl phosphate => L-Histidinol phosphate. L-Histidinol phosphate + 2-Oxoglutarate <=> 3-(Imidazol-4-yl)-2-oxopropyl phosphate + L-Glutamate (R03243, EC 2.6.1.9). Catalysed by histidinol-phosphate aminotransferase: hisC (K3169_05470), hisC (K3169_22160).
(8) L-Histidinol phosphate => L-Histidinol. L-Histidinol phosphate + H2O <=> L-Histidinol + Orthophosphate (R03013, EC 3.1.3.15). Catalysed by histidinol-phosphatase: K3169_02295, K3169_08850.
(9) L-Histidinol => L-Histidinal. L-Histidinol + NAD+ <=> L-Histidinal + NADH + H+ (R03012, EC 1.1.1.23). Catalysed by histidinol dehydrogenase: hisD (K3169_05465).
(10) L-Histidinal => L-Histidine. L-Histidinal + H2O + NAD+ <=> L-Histidine + NADH + H+ (R01163, EC 1.1.1.23). Catalysed by histidinol dehydrogenase: hisD.

## Shikimate pathway, phosphoenolpyruvate + erythrose-4P => chorismate (module M00022, complete in this genome)
(1) Phosphoenolpyruvate + D-Erythrose 4-phosphate => 2-Dehydro-3-deoxy-D-arabino-heptonate 7-phosphate. Phosphoenolpyruvate + D-Erythrose 4-phosphate + H2O <=> 2-Dehydro-3-deoxy-D-arabino-heptonate 7-phosphate + Orthophosphate (R01826, EC 2.5.1.54). Catalysed by 3-deoxy-7-phosphoheptulonate synthase: K3169_12265, K3169_14245, K3169_21930.
(2) 2-Dehydro-3-deoxy-D-arabino-heptonate 7-phosphate => 3-Dehydroquinate. 2-Dehydro-3-deoxy-D-arabino-heptonate 7-phosphate <=> 3-Dehydroquinate + Orthophosphate (R03083, EC 4.2.3.4). Catalysed by 3-dehydroquinate synthase: aroB (K3169_02875).
(3) 3-Dehydroquinate => 3-Dehydroshikimate. 3-Dehydroquinate <=> 3-Dehydroshikimate + H2O (R03084, EC 4.2.1.10). Catalysed by 3-dehydroquinate dehydratase II: aroQ (K3169_04125).
(4) 3-Dehydroshikimate => Shikimate. Shikimate + NADP+ <=> 3-Dehydroshikimate + NADPH + H+ (R02413, EC 1.1.1.25). Catalysed by shikimate dehydrogenase: aroE (K3169_00110), K3169_13380.
(5) Shikimate => Shikimate 3-phosphate. ATP + Shikimate <=> ADP + Shikimate 3-phosphate (R02412, EC 2.7.1.71). Catalysed by shikimate kinase: aroK (K3169_02870).
(6) Shikimate 3-phosphate => 5-O-(1-Carboxyvinyl)-3-phosphoshikimate. Phosphoenolpyruvate + Shikimate 3-phosphate <=> Orthophosphate + 5-O-(1-Carboxyvinyl)-3-phosphoshikimate (R03460, EC 2.5.1.19). Catalysed by 3-phosphoshikimate 1-carboxyvinyltransferase: aroA (K3169_26095); cyclohexadieny/prephenate dehydrogenase / 3-phosphoshikimate 1-carboxyvinyltransferase: K3169_22155.
(7) 5-O-(1-Carboxyvinyl)-3-phosphoshikimate => Chorismate. 5-O-(1-Carboxyvinyl)-3-phosphoshikimate <=> Chorismate + Orthophosphate (R01714, EC 4.2.3.5). Catalysed by chorismate synthase: aroC (K3169_20670).

## Tryptophan biosynthesis, chorismate => tryptophan (module M00023, complete in this genome)
(1) Chorismate => Anthranilate. Chorismate + Ammonia <=> Anthranilate + Pyruvate + H2O (R00985, EC 4.1.3.27). Catalysed by anthranilate synthase component I: trpE (K3169_27420); anthranilate synthase component II: K3169_27410. Alternatively: Chorismate + L-Glutamine <=> Anthranilate + Pyruvate + L-Glutamate (R00986, EC 4.1.3.27). Catalysed by anthranilate synthase component I: trpE; anthranilate synthase component II: K3169_27410.
(2) Anthranilate => N-(5-Phospho-D-ribosyl)anthranilate. N-(5-Phospho-D-ribosyl)anthranilate + Diphosphate <=> Anthranilate + 5-Phospho-alpha-D-ribose 1-diphosphate (R01073, EC 2.4.2.18). Catalysed by anthranilate phosphoribosyltransferase: trpD (K3169_27405).
(3) N-(5-Phospho-D-ribosyl)anthranilate <=> 1-(2-Carboxyphenylamino)-1-deoxy-D-ribulose 5-phosphate (R03509, EC 5.3.1.24). Catalysed by phosphoribosylanthranilate isomerase: K3169_09310.
(4) 1-(2-Carboxyphenylamino)-1-deoxy-D-ribulose 5-phosphate => Indoleglycerol phosphate. 1-(2-Carboxyphenylamino)-1-deoxy-D-ribulose 5-phosphate <=> Indoleglycerol phosphate + CO2 + H2O (R03508, EC 4.1.1.48). Catalysed by indole-3-glycerol phosphate synthase: trpC (K3169_27400).
(5) Indoleglycerol phosphate => L-Tryptophan. L-Serine + Indoleglycerol phosphate <=> L-Tryptophan + D-Glyceraldehyde 3-phosphate + H2O (R02722, EC 4.2.1.20). Catalysed by tryptophan synthase alpha chain: trpA (K3169_00145); tryptophan synthase beta chain: trpB (K3169_00150).

## Ornithine biosynthesis, glutamate => ornithine (module M00028, complete in this genome)
(1) L-Glutamate => N-Acetyl-L-glutamate. Acetyl-CoA + L-Glutamate <=> CoA + N-Acetyl-L-glutamate (R00259, EC 2.3.1.1). Catalysed by glutamate N-acetyltransferase / amino-acid N-acetyltransferase: argJ (K3169_05780); amino-acid N-acetyltransferase: argA (K3169_28180); N-acetylglutamate synthase: K3169_17620.
(2) N-Acetyl-L-glutamate => N-Acetyl-L-glutamate 5-phosphate. ATP + N-Acetyl-L-glutamate <=> ADP + N-Acetyl-L-glutamate 5-phosphate (R02649, EC 2.7.2.8). Catalysed by acetylglutamate kinase: argB (K3169_00775).
(3) N-Acetyl-L-glutamate 5-phosphate => N-Acetyl-L-glutamate 5-semialdehyde. N-Acetyl-L-glutamate 5-semialdehyde + Orthophosphate + NADP+ <=> N-Acetyl-L-glutamate 5-phosphate + NADPH + H+ (R03443, EC 1.2.1.38). Catalysed by N-acetyl-gamma-glutamyl-phosphate reductase: argC (K3169_27350).
(4) N-Acetyl-L-glutamate 5-semialdehyde => N-Acetylornithine. N-Acetylornithine + 2-Oxoglutarate <=> N-Acetyl-L-glutamate 5-semialdehyde + L-Glutamate (R02283, EC 2.6.1.11). Catalysed by acetylornithine/N-succinyldiaminopimelate aminotransferase: K3169_16940.
(5) N-Acetylornithine => L-Ornithine. N-Acetylornithine + H2O <=> Acetate + L-Ornithine (R00669, EC 3.5.1.16). Catalysed by acetylornithine deacetylase: K3169_14830, argE (K3169_15585), argE (K3169_26085), argE (K3169_28185). Alternatively: N-Acetylornithine + L-Glutamate <=> L-Ornithine + N-Acetyl-L-glutamate (R02282, EC 2.3.1.35). Catalysed by glutamate N-acetyltransferase / amino-acid N-acetyltransferase: argJ.

## Glycolysis, core module involving three-carbon compounds (module M00002, complete in this genome)
(1) Glycerone phosphate <=> D-Glyceraldehyde 3-phosphate. D-Glyceraldehyde 3-phosphate <=> Glycerone phosphate (R01015, EC 5.3.1.1). Catalysed by triosephosphate isomerase (TIM): tpiA (K3169_25255).
(2) D-Glyceraldehyde 3-phosphate <=> 3-Phospho-D-glyceroyl phosphate. D-Glyceraldehyde 3-phosphate + Orthophosphate + NAD+ <=> 3-Phospho-D-glyceroyl phosphate + NADH + H+ (R01061, EC 1.2.1.12). Catalysed by glyceraldehyde 3-phosphate dehydrogenase (phosphorylating): gap (K3169_07015), K3169_11795.
(3) 3-Phospho-D-glyceroyl phosphate <=> 3-Phospho-D-glycerate. ATP + 3-Phospho-D-glycerate <=> ADP + 3-Phospho-D-glyceroyl phosphate (R01512, EC 2.7.2.3). Catalysed by phosphoglycerate kinase: K3169_01960.
(4) 3-Phospho-D-glycerate <=> 2-Phospho-D-glycerate. 2-Phospho-D-glycerate <=> 3-Phospho-D-glycerate (R01518, EC 5.4.2.12). Catalysed by 2,3-bisphosphoglycerate-independent phosphoglycerate mutase: gpmI (K3169_02100).
(5) 2-Phospho-D-glycerate <=> Phosphoenolpyruvate. 2-Phospho-D-glycerate <=> Phosphoenolpyruvate + H2O (R00658, EC 4.2.1.11). Catalysed by enolase 1/2/3: eno (K3169_08090).
(6) Phosphoenolpyruvate => Pyruvate. ATP + Pyruvate <=> ADP + Phosphoenolpyruvate (R00200, EC 2.7.1.40). Catalysed by pyruvate kinase: pyk (K3169_06015), K3169_13110.

## Threonine biosynthesis, aspartate => homoserine => threonine (module M00018, complete in this genome)
(1) L-Aspartate => 4-Phospho-L-aspartate. Reaction R00480 (K3169_21400), as in step 1 of module M00016.
(2) 4-Phospho-L-aspartate => L-Aspartate 4-semialdehyde. Reaction R02291 (asd), as in step 2 of module M00016.
(3) L-Aspartate 4-semialdehyde => L-Homoserine. L-Homoserine + NAD+ <=> L-Aspartate 4-semialdehyde + NADH + H+ (R01773, EC 1.1.1.3). Catalysed by homoserine dehydrogenase: K3169_07690. Alternatively: L-Homoserine + NADP+ <=> L-Aspartate 4-semialdehyde + NADPH + H+ (R01775, EC 1.1.1.3). Catalysed by homoserine dehydrogenase: K3169_07690.
(4) L-Homoserine => O-Phospho-L-homoserine. ATP + L-Homoserine <=> ADP + O-Phospho-L-homoserine (R01771, EC 2.7.1.39). Catalysed by homoserine kinase type II: K3169_00425.
(5) O-Phospho-L-homoserine => L-Threonine. O-Phospho-L-homoserine + H2O <=> L-Threonine + Orthophosphate (R01466, EC 4.2.3.1). Catalysed by threonine synthase: thrC (K3169_07695).

## Pentose phosphate pathway, non-oxidative phase, fructose-6P => ribose-5P (module M00007, complete in this genome)
(1) D-Fructose 6-phosphate + D-Glyceraldehyde 3-phosphate <=> D-Erythrose 4-phosphate + D-Xylulose 5-phosphate (R01067, EC 2.2.1.1). Catalysed by transketolase: tkt (K3169_01950), K3169_19570, K3169_19575, tkt (K3169_28785).
(2) D-Erythrose 4-phosphate + D-Fructose 6-phosphate <=> Sedoheptulose 7-phosphate + D-Glyceraldehyde 3-phosphate. Sedoheptulose 7-phosphate + D-Glyceraldehyde 3-phosphate <=> D-Erythrose 4-phosphate + D-Fructose 6-phosphate (R08575, EC 2.2.1.2). Catalysed by transaldolase: tal (K3169_11880).
(3) Sedoheptulose 7-phosphate + D-Glyceraldehyde 3-phosphate <=> D-Ribose 5-phosphate + D-Xylulose 5-phosphate (R01641, EC 2.2.1.1). Catalysed by transketolase: tkt, K3169_19570, K3169_19575.
(4) D-Xylulose 5-phosphate <=> D-Ribulose 5-phosphate. D-Ribulose 5-phosphate <=> D-Xylulose 5-phosphate (R01529, EC 5.1.3.1). Catalysed by ribulose-phosphate 3-epimerase: rpe (K3169_27430).
(5) D-Ribulose 5-phosphate <=> D-Ribose 5-phosphate. D-Ribose 5-phosphate <=> D-Ribulose 5-phosphate (R01056, EC 5.3.1.6). Catalysed by ribose 5-phosphate isomerase A: rpiA (K3169_02280).

## Serine biosynthesis, glycerate-3P => serine (module M00020, complete in this genome)
(1) 3-Phospho-D-glycerate <=> 3-Phosphonooxypyruvate. 3-Phospho-D-glycerate + NAD+ <=> 3-Phosphonooxypyruvate + NADH + H+ (R01513, EC 1.1.1.95). Catalysed by D-3-phosphoglycerate dehydrogenase / 2-oxoglutarate reductase: serA (K3169_02255), K3169_17085.
(2) 3-Phosphonooxypyruvate <=> O-Phospho-L-serine. O-Phospho-L-serine + 2-Oxoglutarate <=> 3-Phosphonooxypyruvate + L-Glutamate (R04173, EC 2.6.1.52). Catalysed by phosphoserine aminotransferase: serC (K3169_22170).
(3) O-Phospho-L-serine => L-Serine. O-Phospho-L-serine + H2O <=> L-Serine + Orthophosphate (R00582, EC 3.1.3.3). Catalysed by phosphoserine phosphatase: serB (K3169_03575).

## Phenylalanine biosynthesis, chorismate => phenylpyruvate => phenylalanine (module M00024, complete in this genome)
(1) Chorismate <=> Prephenate (R01715, EC 5.4.99.5). Catalysed by chorismate mutase: K3169_01485; chorismate mutase / prephenate dehydratase: pheA (K3169_22165).
(2) Prephenate => Phenylpyruvate. Prephenate <=> Phenylpyruvate + H2O + CO2 (R01373, EC 4.2.1.51, 4.2.1.91). Catalysed by cyclohexadienyl dehydratase: K3169_07245, K3169_07250; chorismate mutase / prephenate dehydratase: pheA.
(3) Phenylpyruvate => L-Phenylalanine. L-Phenylalanine + 2-Oxoglutarate <=> Phenylpyruvate + L-Glutamate (R00694, EC 2.6.1.1, 2.6.1.57, 2.6.1.9). Catalysed by aspartate aminotransferase: K3169_08420, K3169_16840, K3169_17850; histidinol-phosphate aminotransferase: hisC; aromatic-amino-acid transaminase: K3169_00350, K3169_18935.

## Tyrosine biosynthesis, chorismate => arogenate => tyrosine (module M00040, complete in this genome)
(1) Chorismate => Prephenate. Reaction R01715 (K3169_01485, pheA), as in step 1 of module M00024.
(2) Prephenate => L-Arogenate. Oxaloacetate + L-Arogenate <=> L-Aspartate + Prephenate (R01731, EC 2.6.1.57). Catalysed by aromatic-amino-acid transaminase: K3169_00350, K3169_18935.
(3) L-Arogenate => L-Tyrosine. L-Arogenate + NAD+ <=> L-Tyrosine + CO2 + NADH + H+ (R00732, EC 1.3.1.43). Catalysed by cyclohexadieny/prephenate dehydrogenase / 3-phosphoshikimate 1-carboxyvinyltransferase: K3169_22155.

## Citrate cycle, first carbon oxidation, oxaloacetate => 2-oxoglutarate (module M00010, complete in this genome)
(1) Oxaloacetate + Acetyl-CoA => Citrate. Citrate + CoA <=> Acetyl-CoA + H2O + Oxaloacetate (R00351, EC 2.3.3.1, 2.3.3.5). Catalysed by citrate synthase: gltA (K3169_18760); 2-methylcitrate synthase: prpC (K3169_12325).
(2) Citrate => Isocitrate. Citrate <=> cis-Aconitate + H2O (R01325, EC 4.2.1.3). Catalysed by aconitate hydratase 2 / 2-methylisocitrate dehydratase: acnB (K3169_09930); aconitate hydratase A / 2-methylisocitrate dehydratase: acnA (K3169_10915). Then: Isocitrate <=> cis-Aconitate + H2O (R01900, EC 4.2.1.3). Catalysed by aconitate hydratase 2 / 2-methylisocitrate dehydratase: acnB; aconitate hydratase A / 2-methylisocitrate dehydratase: acnA. Alternatively: Citrate <=> Isocitrate (R01324, EC 4.2.1.3). Catalysed by aconitate hydratase 2 / 2-methylisocitrate dehydratase: acnB; aconitate hydratase A / 2-methylisocitrate dehydratase: acnA.
(3) Isocitrate => 2-Oxoglutarate. Isocitrate + NADP+ <=> Oxalosuccinate + NADPH + H+ (R01899, EC 1.1.1.42). Catalysed by isocitrate dehydrogenase: K3169_19860. Then: Oxalosuccinate <=> 2-Oxoglutarate + CO2 (R00268, EC 1.1.1.42). Catalysed by isocitrate dehydrogenase: K3169_19860. Alternatively: Isocitrate + NADP+ <=> 2-Oxoglutarate + CO2 + NADPH + H+ (R00267, EC 1.1.1.42). Catalysed by isocitrate dehydrogenase: K3169_19860.

## Proline biosynthesis, glutamate => proline (module M00015, complete in this genome)
(1) L-Glutamate => L-Glutamyl 5-phosphate. ATP + L-Glutamate <=> ADP + L-Glutamyl 5-phosphate (R00239, EC 2.7.2.11). Catalysed by glutamate 5-kinase: proB (K3169_04465).
(2) L-Glutamyl 5-phosphate => L-Glutamate 5-semialdehyde. L-Glutamate 5-semialdehyde + Orthophosphate + NADP+ <=> L-Glutamyl 5-phosphate + NADPH + H+ (R03313, EC 1.2.1.41). Catalysed by glutamate-5-semialdehyde dehydrogenase: K3169_26675.
(3) L-Glutamate 5-semialdehyde => (S)-1-Pyrroline-5-carboxylate. L-Glutamate 5-semialdehyde <=> (S)-1-Pyrroline-5-carboxylate + H2O (R03314). Non-enzymatic.
(4) (S)-1-Pyrroline-5-carboxylate => L-Proline. L-Proline + NADP+ <=> (S)-1-Pyrroline-5-carboxylate + NADPH + H+ (R01251, EC 1.5.1.2). Catalysed by pyrroline-5-carboxylate reductase: proC (K3169_27900).

## Arginine biosynthesis, ornithine => arginine (module M00844, complete in this genome)
(1) Carbamoyl phosphate + L-Ornithine => L-Citrulline. Carbamoyl phosphate + L-Ornithine <=> Orthophosphate + L-Citrulline (R01398, EC 2.1.3.3). Catalysed by ornithine carbamoyltransferase: argF (K3169_23365).
(2) L-Citrulline + L-Aspartate => N-(L-Arginino)succinate. ATP + L-Citrulline + L-Aspartate <=> AMP + Diphosphate + N-(L-Arginino)succinate (R01954, EC 6.3.4.5). Catalysed by argininosuccinate synthase: K3169_23320.
(3) N-(L-Arginino)succinate => L-Arginine + Fumarate. N-(L-Arginino)succinate <=> Fumarate + L-Arginine (R01086, EC 4.3.2.1). Catalysed by argininosuccinate lyase: argH (K3169_00525), argH (K3169_25830).

## Methionine biosynthesis, aspartate => homoserine => methionine (module M00017, partly present)
(1) L-Aspartate => 4-Phospho-L-aspartate. Reaction R00480 (K3169_21400), as in step 1 of module M00016.
(2) 4-Phospho-L-aspartate => L-Aspartate 4-semialdehyde. Reaction R02291 (asd), as in step 2 of module M00016.
(3) L-Aspartate 4-semialdehyde => L-Homoserine. Reaction R01773 (K3169_07690), as in step 3 of module M00018. Alternatively: Reaction R01775 (K3169_07690), as in step 3 of module M00018.
(4) L-Homoserine => O-Succinyl-L-homoserine. Succinyl-CoA + L-Homoserine <=> CoA + O-Succinyl-L-homoserine (R01777, EC 2.3.1.46). Catalysed by homoserine O-acetyltransferase/O-succinyltransferase: K3169_01720, K3169_01835.
(5) O-Succinyl-L-homoserine => L-Cystathionine. Reaction R03260. No gene is listed for this step.
(6) From the product of step 3: L-Homoserine => O-Phospho-L-homoserine. Reaction R01771 (K3169_00425), as in step 4 of module M00018.
(7) O-Phospho-L-homoserine => L-Cystathionine. Reaction R13363. No gene is listed for this step.
(8) L-Cystathionine => L-Homocysteine. L-Cystathionine + H2O <=> L-Homocysteine + Ammonia + Pyruvate (R01286, EC 4.4.1.13). Catalysed by cysteine-S-conjugate beta-lyase: metC (K3169_16815); cysteine-S-conjugate beta-lyase: K3169_17030.
(9) L-Homocysteine => L-Methionine. 5-Methyltetrahydrofolate + L-Homocysteine <=> Tetrahydrofolate + L-Methionine (R00946, EC 2.1.1.13). Catalysed by 5-methyltetrahydrofolate--homocysteine methyltransferase: metH (K3169_14615). Alternatively: 5-Methyltetrahydropteroyltri-L-glutamate + L-Homocysteine <=> Tetrahydropteroyltri-L-glutamate + L-Methionine (R04405, EC 2.1.1.14). Catalysed by 5-methyltetrahydropteroyltriglutamate--homocysteine methyltransferase: metE (K3169_23470).

## Tyrosine biosynthesis, chorismate => HPP => tyrosine (module M00025, partly present)
(1) Chorismate => Prephenate. Reaction R01715 (K3169_01485, pheA), as in step 1 of module M00024.
(2) Prephenate => 3-(4-Hydroxyphenyl)pyruvate. Prephenate + NAD+ <=> 3-(4-Hydroxyphenyl)pyruvate + CO2 + NADH + H+ (R01728, EC 1.3.1.12). Catalysed by cyclohexadieny/prephenate dehydrogenase / 3-phosphoshikimate 1-carboxyvinyltransferase: K3169_22155.
(3) 3-(4-Hydroxyphenyl)pyruvate => L-Tyrosine. L-Tyrosine + 2-Oxoglutarate <=> 3-(4-Hydroxyphenyl)pyruvate + L-Glutamate (R00734, EC 2.6.1.1, 2.6.1.57, 2.6.1.9). Catalysed by aspartate aminotransferase: K3169_08420, K3169_16840, K3169_17850; histidinol-phosphate aminotransferase: hisC; aromatic-amino-acid transaminase: K3169_00350, K3169_18935.

## Isoleucine biosynthesis, pyruvate => 2-oxobutanoate (module M00535, partly present)
(1) Pyruvate => (R)-2-Methylmalate. Reaction R07399. No gene is listed for this step.
(2) (R)-2-Methylmalate => 2-Methylmaleate. (R)-2-Methylmalate <=> 2-Methylmaleate + H2O (R03896, EC 4.2.1.35). Catalysed by 3-isopropylmalate/(R)-2-methylmalate dehydratase large subunit: leuC (K3169_18875); 3-isopropylmalate/(R)-2-methylmalate dehydratase small subunit: leuD (K3169_18870).
(3) 2-Methylmaleate => D-erythro-3-Methylmalate. 2-Methylmaleate + H2O <=> D-erythro-3-Methylmalate (R03898, EC 4.2.1.35). Catalysed by 3-isopropylmalate/(R)-2-methylmalate dehydratase large subunit: leuC; 3-isopropylmalate/(R)-2-methylmalate dehydratase small subunit: leuD.
(4) D-erythro-3-Methylmalate => 2-Oxobutanoate. 2-Oxobutanoate + CO2 + NADH + H+ <=> D-erythro-3-Methylmalate + NAD+ (R00994, EC 1.1.1.85). Catalysed by 3-isopropylmalate dehydrogenase: leuB (K3169_18860).

## Further reactions
N-Acetyl-L-citrulline => L-Citrulline. N-Acetyl-L-citrulline + H2O <=> Acetate + L-Citrulline (R09107, EC 3.5.1.16). Catalysed by acetylornithine deacetylase: K3169_14830, argE.
L-Threonine => 2-Oxobutanoate. L-Threonine <=> 2-Oxobutanoate + Ammonia (R00996, EC 4.3.1.19). Catalysed by threonine dehydratase: ilvA (K3169_02285), ilvA (K3169_09445).
L-Methionine => S-Adenosyl-L-methionine. Orthophosphate + Diphosphate + S-Adenosyl-L-methionine <=> ATP + L-Methionine + H2O (R00177, EC 2.5.1.6). Catalysed by S-adenosylmethionine synthetase: metK (K3169_01940).
L-Arginine => L-Ornithine + Urea. L-Arginine + H2O <=> L-Ornithine + Urea (R00551, EC 3.5.3.1). Catalysed by arginase: K3169_18080.
D-Fructose 1,6-bisphosphate <=> D-Glyceraldehyde 3-phosphate. D-Fructose 1,6-bisphosphate <=> Glycerone phosphate + D-Glyceraldehyde 3-phosphate (R01068, EC 4.1.2.13). Catalysed by fructose-bisphosphate aldolase, class II: fba (K3169_01980).
L-Arogenate => L-Phenylalanine. L-Arogenate <=> L-Phenylalanine + H2O + CO2 (R00691, EC 4.2.1.51, 4.2.1.91). Catalysed by cyclohexadienyl dehydratase: K3169_07245, K3169_07250; chorismate mutase / prephenate dehydratase: pheA.
L-Serine => O-Acetyl-L-serine. L-Serine + Acetyl-CoA <=> O-Acetyl-L-serine + CoA (R00586, EC 2.3.1.30). Catalysed by serine O-acetyltransferase: K3169_01430, cysE (K3169_07365), K3169_13065.
D-Ribose 5-phosphate => 5-Phospho-alpha-D-ribose 1-diphosphate. ATP + D-Ribose 5-phosphate <=> AMP + 5-Phospho-alpha-D-ribose 1-diphosphate (R01049, EC 2.7.6.1). Catalysed by ribose-phosphate pyrophosphokinase: K3169_24245.
Pyruvate => Oxaloacetate. ATP + Pyruvate + HCO3- <=> ADP + Orthophosphate + Oxaloacetate (R00344, EC 6.4.1.1). Catalysed by pyruvate carboxylase subunit A: K3169_28830; pyruvate carboxylase subunit B: oadA (K3169_28825).
3-Methyl-2-oxobutanoic acid => alpha-Isopropylmalate. alpha-Isopropylmalate + CoA <=> Acetyl-CoA + 3-Methyl-2-oxobutanoic acid + H2O (R01213, EC 2.3.3.13). Catalysed by 2-isopropylmalate synthase: leuA (K3169_07475).
alpha-Isopropylmalate => (2R,3S)-3-Isopropylmalate. (2R,3S)-3-Isopropylmalate <=> alpha-Isopropylmalate (R10170, EC 4.2.1.33). Catalysed by 3-isopropylmalate/(R)-2-methylmalate dehydratase large subunit: leuC; 3-isopropylmalate/(R)-2-methylmalate dehydratase small subunit: leuD.
(2R,3S)-3-Isopropylmalate => 4-Methyl-2-oxopentanoate. (2R,3S)-3-Isopropylmalate + NAD+ <=> 4-Methyl-2-oxopentanoate + CO2 + NADH + H+ (R10052, EC 1.1.1.85). Catalysed by 3-isopropylmalate dehydrogenase: leuB.
L-Aspartate <=> Oxaloacetate. L-Aspartate + 2-Oxoglutarate <=> Oxaloacetate + L-Glutamate (R00355, EC 2.6.1.1). Catalysed by aspartate aminotransferase: K3169_08420, K3169_16840, K3169_17850.
L-Aspartate => L-Asparagine. ATP + L-Aspartate + L-Glutamine + H2O <=> AMP + Diphosphate + L-Asparagine + L-Glutamate (R00578, EC 6.3.5.4). Catalysed by asparagine synthase (glutamine-hydrolysing): K3169_08995, asnB (K3169_22085).
L-Glutamate => L-Glutamine. ATP + L-Glutamate + Ammonia <=> ADP + Orthophosphate + L-Glutamine (R00253, EC 6.3.1.2). Catalysed by glutamine synthetase: glnA (K3169_01490), K3169_02175, K3169_02185, glnT (K3169_19195), K3169_21325.
L-Glutamine => L-Glutamate. 2 L-Glutamate + NADP+ <=> L-Glutamine + 2-Oxoglutarate + NADPH + H+ (R00114, EC 1.4.1.13). Catalysed by glutamate synthase (NADPH) large chain: gltB (K3169_02885); glutamate synthase (NADPH) small chain: K3169_02890.
L-Threonine <=> Glycine. L-Threonine <=> Glycine + Acetaldehyde (R00751, EC 4.1.2.48). Catalysed by threonine aldolase: K3169_02520, ltaE (K3169_21410).
Glycine <=> L-Serine. 5,10-Methylenetetrahydrofolate + Glycine + H2O <=> Tetrahydrofolate + L-Serine (R00945, EC 2.1.2.1). Catalysed by glycine hydroxymethyltransferase: K3169_02500, K3169_04385.
L-Serine => Pyruvate. L-Serine <=> Pyruvate + Ammonia (R00220, EC 4.3.1.17, 4.3.1.19). Catalysed by L-serine dehydratase: K3169_24320; threonine dehydratase: ilvA.
2-Oxoglutarate <=> L-Glutamate. L-Alanine + 2-Oxoglutarate <=> Pyruvate + L-Glutamate (R00258, EC 2.6.1.2). Catalysed by alanine-synthesizing transaminase: K3169_21890.
(S)-1-Pyrroline-5-carboxylate => L-Proline. L-Proline + NAD+ <=> (S)-1-Pyrroline-5-carboxylate + NADH + H+ (R01248, EC 1.5.1.2). Catalysed by pyrroline-5-carboxylate reductase: proC.
L-Phenylalanine => L-Tyrosine. Tetrahydrobiopterin + L-Phenylalanine + Oxygen <=> Dihydrobiopterin + L-Tyrosine + H2O (R01795, EC 1.14.16.1). Catalysed by phenylalanine-4-hydroxylase: phhA (K3169_21500).
O-Acetyl-L-serine => S-Sulfo-L-cysteine. O-Acetyl-L-serine + Thiosulfate <=> S-Sulfo-L-cysteine + Acetate (R03132, EC 2.5.1.144). Catalysed by S-sulfo-L-cysteine synthase (O-acetyl-L-serine-dependent): cysM (K3169_22440).
L-Histidinol => L-Histidine. L-Histidinol + 2 NAD+ + H2O <=> L-Histidine + 2 NADH + 2 H+ (R01158, EC 1.1.1.23). Catalysed by histidinol dehydrogenase: hisD.
L-Leucine <=> 4-Methyl-2-oxopentanoate. L-Leucine + 2-Oxoglutarate <=> 4-Methyl-2-oxopentanoate + L-Glutamate (R01090, EC 2.6.1.42). Catalysed by branched-chain amino acid aminotransferase: K3169_07235, K3169_17305.

## Modules complete in this genome
Valine/isoleucine biosynthesis, pyruvate => valine / 2-oxobutanoate => isoleucine (M00019)
Serine biosynthesis, glycerate-3P => serine (M00020)
Cysteine biosynthesis, serine => cysteine (M00021)
Shikimate pathway, phosphoenolpyruvate + erythrose-4P => chorismate (M00022)
Tryptophan biosynthesis, chorismate => tryptophan (M00023)
Phenylalanine biosynthesis, chorismate => phenylpyruvate => phenylalanine (M00024)
Histidine biosynthesis, PRPP => histidine (M00026)
Ornithine biosynthesis, glutamate => ornithine (M00028)
Tyrosine biosynthesis, chorismate => arogenate => tyrosine (M00040)
Citrate cycle, first carbon oxidation, oxaloacetate => 2-oxoglutarate (M00010)
Glycolysis, core module involving three-carbon compounds (M00002)
PRPP biosynthesis, ribose-5P => PRPP (M00005)
Pentose phosphate pathway, non-oxidative phase, fructose-6P => ribose-5P (M00007)
Proline biosynthesis, glutamate => proline (M00015)
Lysine biosynthesis, succinyl-DAP pathway, aspartate => lysine (M00016)
Threonine biosynthesis, aspartate => homoserine => threonine (M00018)
Isoleucine biosynthesis, threonine => 2-oxobutanoate => isoleucine (M00570)
Leucine biosynthesis, 2-oxoisovalerate => 2-oxoisocaproate (M00432)
Arginine biosynthesis, ornithine => arginine (M00844)
